Methylglyoxal Metabolism in an organism or community that the file does not name
Subsystem of Automatically generated model for Zebrafish-Muscle-dko - Zebrafish-Muscle-dko (SimonLammmm/ad-pd-retinoid), a genome-scale metabolic model of an organism or community that the file does not name. It holds 3 reactions.
The model file names no subsystems; reactions are grouped by the subsystem or pathway that their identifiers have in BiGG, VMH, KEGG or MetaCyc, so a group may be only a fragment of its pathway.

1. aminoacetone:oxygen oxidoreductase(deaminating) [mitochondrial outer membrane], EC 1.4.3.4
   H2O + O2 + Aminoacetone -> Ammonia + Hydrogen peroxide + Methylglyoxal  (cytoplasm)

2. (R)-S-Lactoylglutathione methylglyoxal-lyase (isomerizing) [cytosol], EC 4.4.1.5
   Reduced glutathione + Methylglyoxal -> (R)-S-Lactoylglutathione  (cytoplasm)

3. (R)-S-Lactoylglutathione hydrolase [cytosol], EC 3.1.2.6
   H2O + (R)-S-Lactoylglutathione -> Reduced glutathione + D-Lactate  (cytoplasm)